AGORA2 Escherichia coli KTE104: Thiamine metabolism
Organism: Escherichia coli KTE104
15 reactions and 22 genes.

1. 4-amino-5-hydroxymethyl-2-methylpyrimidine synthetase
   5-amino-1-(5-phospho-D-ribosyl)imidazole + H2O => 4-Amino-5-hydroxymethyl-2-methylpyrimidine + glycolaldehyde + 0.5 O2 + phosphate  (cytosol)
   Genes: WI5_RS03540

2. hydroxymethylpyrimidine kinase (ATP), EC 2.7.1.49
   4-Amino-5-hydroxymethyl-2-methylpyrimidine + ATP => 4-Amino-2-methyl-5-phosphomethylpyrimidine + ADP + H+  (cytosol)
   Genes: WI5_RS13905

3. phosphomethylpyrimidine kinase, EC 2.7.4.7
   4-Amino-2-methyl-5-phosphomethylpyrimidine + ATP => 2-Methyl-4-amino-5-hydroxymethylpyrimidine diphosphate + ADP  (cytosol)
   Genes: 1169372.3.2237_18.peg

4. thiamine-phosphate diphosphorylase, EC 2.5.1.3
   2-Methyl-4-amino-5-hydroxymethylpyrimidine diphosphate + 4-Methyl-5-(2-phosphoethyl)-thiazole + H+ => Diphosphate + Thiamin monophosphate  (cytosol)
   Genes: WI5_RS03545

5. Thiamin Phosphatase, EC 3.1.3.1, 3.1.3.100, 3.1.3.2
   H2O + Thiamin monophosphate => phosphate + Thiamin  (cytosol)
   Genes: WP_001535405.1

6. thiamine kinase, EC 2.7.1.89
   ATP + Thiamin => ADP + H+ + Thiamin monophosphate  (cytosol)
   Genes: WI5_RS19905 or WP_001116602.1

7. thiamine-phosphate kinase, EC 2.7.4.16
   ATP + Thiamin monophosphate => ADP + Thiamine diphosphate  (cytosol)
   Genes: WI5_RS00905 or WP_000752121.1

8. Thiamine-phosphate diphosphorylase
   2-Methyl-4-amino-5-hydroxymethylpyrimidine diphosphate + 4-Methyl-5-[2-(phosphonooxy)ethyl]-1,3-thiazole-2-carboxylate + 2 H+ <=> CO2 + Diphosphate + Thiamin monophosphate  (cytosol)
   Genes: 1169372.3.4264_5.peg

9. thiaminase, EC 3.5.99.2
   H2O + Thiamin => 4-Amino-5-hydroxymethyl-2-methylpyrimidine + 4-Methyl-5-(2-hydroxyethyl)-thiazole + H+  (cytosol)
   Genes: WP_001237072.1 or WI5_RS22135 or WP_001535687.1

10. hydroxyethylthiazole kinase, EC 2.7.1.50
   4-Methyl-5-(2-hydroxyethyl)-thiazole + ATP => 4-Methyl-5-(2-phosphoethyl)-thiazole + ADP + H+  (cytosol)
   Genes: WP_001195614.1 or WI5_RS13900

11. 4-amino-2-methyl-5-phosphomethylpyrimidine synthetase
   5-amino-1-(5-phospho-D-ribosyl)imidazole + H2O + NAD+ => 4-Amino-2-methyl-5-phosphomethylpyrimidine + 2 Formate + 3 H+ + NADH  (cytosol)

12. 4-amino-2-methyl-5-phosphomethylpyrimidine synthetase
   5-amino-1-(5-phospho-D-ribosyl)imidazole + S-Adenosyl-L-methionine => 4-Amino-2-methyl-5-phosphomethylpyrimidine + carbon monoxide + 5-Deoxyadenosine + Formate + 2 H+ + L-methionine  (cytosol)
   Genes: 1169372.3.4265_16.peg

13. tRNA uracil 4-sulfurtransferase
   Adenylyl-[ThiS protein] + S-sulfanylcysteine-[IscS protein] + NADPH <=> AMP + HS-[IscS protein] + NADP+ + Thiocarboxy-[ThiS protein]  (cytosol)
   Genes: 1169372.3.429_15.peg

14. Thiazole synthase
   1-deoxy-D-xylulose 5-phosphate + Iminoglycine + Thiocarboxy-[ThiS protein] <=> 2-[(2R,5Z)-2-Carboxy-4-methylthiazol-5(2H)-ylidene]ethyl phosphate + 2 H2O + H+ + [ThiS protein]  (cytosol)
   Genes: 1169372.3.4261.peg

15. thiazole phosphate synthesis
   ATP + L-cysteine + 1-deoxy-D-xylulose 5-phosphate + L-tyrosine => 4-Hydroxy-benzyl alcohol + 4-Methyl-5-(2-phosphoethyl)-thiazole + L-alanine + AMP + CO2 + H2O + H+ + Diphosphate  (cytosol)
   Genes: WI5_RS03560 and (WP_001166250.1 or WI5_RS03555) and unknown genes and WI5_RS03550 and unknown gene

Genes: WI5_RS03540, 1169372.3.4265_16.peg, 1169372.3.4261.peg, WP_001195614.1, WI5_RS13900, WI5_RS13905, 1169372.3.2237_18.peg, 1169372.3.429_15.peg, WP_001535405.1, WI5_RS03560, WP_001166250.1, WI5_RS03555, WI5_RS03550, WI5_RS19905, WP_001116602.1, WP_001237072.1, WI5_RS22135, WP_001535687.1, WI5_RS00905, WP_000752121.1, WI5_RS03545, 1169372.3.4264_5.peg